Pathway: Biosynthesis of secondary metabolites - Aspergillus luchuensis (part 2 of 3)
KEGG pathway aluc01110
Organism: Aspergillus luchuensis (Eukaryotes > Fungi > Ascomycetes > Eurotiomycetes)
Projected from a reference pathway through KEGG orthologs, so not all of it need apply to this organism.

## Riboflavin biosynthesis, plants and bacteria, GTP => riboflavin/FMN/FAD (module M00125, partly present)
5. New starting compound: D-Ribulose 5-phosphate <=> L-3,4-Dihydroxybutan-2-one 4-phosphate. D-Ribulose 5-phosphate <=> L-3,4-Dihydroxybutan-2-one 4-phosphate + Formate (R07281, EC 4.1.99.12). Catalysed by 3,4-dihydroxy 2-butanone 4-phosphate synthase: RIB3 (AKAW2_51830S).
6. 5-Amino-6-(1-D-ribitylamino)uracil + L-3,4-Dihydroxybutan-2-one 4-phosphate <=> 6,7-Dimethyl-8-(D-ribityl)lumazine. 5-Amino-6-(1-D-ribitylamino)uracil + L-3,4-Dihydroxybutan-2-one 4-phosphate <=> 6,7-Dimethyl-8-(D-ribityl)lumazine + 2 H2O + Orthophosphate (R04457, EC 2.5.1.78). Catalysed by 6,7-dimethyl-8-ribityllumazine synthase: AKAW2_30968S.
7. 6,7-Dimethyl-8-(D-ribityl)lumazine <=> Riboflavin. 2 6,7-Dimethyl-8-(D-ribityl)lumazine <=> Riboflavin + 5-Amino-6-(1-D-ribitylamino)uracil (R00066, EC 2.5.1.9). Catalysed by riboflavin synthase: RIB5 (AKAW2_31106A).
8. Riboflavin <=> FMN. ATP + Riboflavin <=> ADP + FMN (R00549, EC 2.7.1.26). Catalysed by riboflavin kinase: FMN1 (AKAW2_11218S).
9. FMN <=> FAD. ATP + FMN <=> Diphosphate + FAD (R00161, EC 2.7.7.2). Catalysed by FAD synthetase: AKAW2_51624S.

## Pantothenate biosynthesis, valine/L-aspartate => pantothenate (module M00119, partly present)
1. L-Valine <=> 3-Methyl-2-oxobutanoic acid. Reaction R01214 (AKAW2_20747A, AKAW2_21116S, AKAW2_40160S, BAT2, AKAW2_71017A, AKAW2_81227A, AKAW2_81286S), as in step 5 of module M00019.
2. 3-Methyl-2-oxobutanoic acid <=> 2-Dehydropantoate. 5,10-Methylenetetrahydrofolate + 3-Methyl-2-oxobutanoic acid + H2O <=> Tetrahydrofolate + 2-Dehydropantoate (R01226, EC 2.1.2.11). Catalysed by 3-methyl-2-oxobutanoate hydroxymethyltransferase: AKAW2_80619A.
3. 2-Dehydropantoate <=> (R)-Pantoate. (R)-Pantoate + NADP+ <=> 2-Dehydropantoate + NADPH + H+ (R02472, EC 1.1.1.169). Catalysed by 2-dehydropantoate 2-reductase: AKAW2_31440A, AKAW2_40099A, AKAW2_80857A.
4. New starting compound: L-Aspartate <=> beta-Alanine. L-Aspartate <=> beta-Alanine + CO2 (R00489, EC 4.1.1.15). Catalysed by glutamate decarboxylase: AKAW2_10565S, AKAW2_51706S, AKAW2_60270S.
5. (R)-Pantoate + beta-Alanine <=> Pantothenate. ATP + (R)-Pantoate + beta-Alanine <=> AMP + Diphosphate + Pantothenate (R02473, EC 6.3.2.1). Catalysed by pantoate--beta-alanine ligase: PAN6 (AKAW2_31373A).

## Ornithine-ammonia cycle (module M00978, partly present)
1. Ammonia <=> L-Glutamine. ATP + L-Glutamate + Ammonia <=> ADP + Orthophosphate + L-Glutamine (R00253, EC 6.3.1.2). Catalysed by glutamine synthetase: GLN1 (AKAW2_20931A), AKAW2_40841A, AKAW2_60512A.
2. L-Glutamine <=> Carbamoyl phosphate. 2 ATP + L-Glutamine + HCO3- + H2O <=> 2 ADP + Orthophosphate + L-Glutamate + Carbamoyl phosphate (R00575, EC 6.3.5.5). Catalysed by carbamoyl-phosphate synthase large subunit: CPA2 (AKAW2_70425A); carbamoyl-phosphate synthase small subunit: CPA1 (AKAW2_70900A); carbamoyl-phosphate synthase / aspartate carbamoyltransferase: AKAW2_30351S.
3. Carbamoyl phosphate <=> L-Citrulline. Carbamoyl phosphate + L-Ornithine <=> Orthophosphate + L-Citrulline (R01398, EC 2.1.3.3). Catalysed by ornithine carbamoyltransferase: ARG3 (AKAW2_41022S).
4. L-Citrulline <=> N-(L-Arginino)succinate. ATP + L-Citrulline + L-Aspartate <=> AMP + Diphosphate + N-(L-Arginino)succinate (R01954, EC 6.3.4.5). Catalysed by argininosuccinate synthase: ARG1 (AKAW2_60456A), AKAW2_81090A.
5. N-(L-Arginino)succinate <=> L-Arginine. N-(L-Arginino)succinate <=> Fumarate + L-Arginine (R01086, EC 4.3.2.1). Catalysed by argininosuccinate lyase: ARG4 (AKAW2_20749S).
6. L-Arginine <=> CO2 + Ammonia. Reaction R13308. No gene is listed for this step.

## Further reactions
Cycloartenol <=> 24-Methylidenecycloartanol. Cycloartenol + S-Adenosyl-L-methionine <=> 24-Methylidenecycloartanol + S-Adenosyl-L-homocysteine (R07481, EC 2.1.1.41). Catalysed by sterol 24-C-methyltransferase: ERG6, AKAW2_51426S.
Obtusifoliol <=> 4alpha-Methyl-5alpha-ergosta-8,14,24(28)-trien-3beta-ol. Obtusifoliol + 3 [Reduced NADPH---hemoprotein reductase] + 3 Oxygen <=> 4alpha-Methyl-5alpha-ergosta-8,14,24(28)-trien-3beta-ol + Formate + 3 [Oxidized NADPH---hemoprotein reductase] + 4 H2O (R05731, EC 1.14.14.154). Catalysed by sterol 14alpha-demethylase: ERG11_1, ERG11_2.
4alpha-Methyl-5alpha-ergosta-8,14,24(28)-trien-3beta-ol <=> 4alpha-Methylfecosterol. 4alpha-Methyl-5alpha-ergosta-8,14,24(28)-trien-3beta-ol + NADPH + H+ <=> 4alpha-Methylfecosterol + NADP+ (R07483, EC 1.3.1.70). Catalysed by Delta14-sterol reductase: AKAW2_20777A, ERG24.
4alpha-Methylfecosterol <=> 24-Methylenelophenol (R07484, EC 5.3.3.5). Catalysed by cholestenol Delta-isomerase: AKAW2_10302A, AKAW2_70966S.
Delta7-Avenasterol <=> 5-Dehydroavenasterol. Delta7-Avenasterol + 2 Ferrocytochrome b5 + Oxygen + 2 H+ <=> 5-Dehydroavenasterol + 2 Ferricytochrome b5 + 2 H2O (R07486, EC 1.14.19.20). Catalysed by Delta7-sterol 5-desaturase: ERG3, AKAW2_70254A.
Norsolorinic acid <=> (1'S)-Averantin. (1'S)-Averantin + NADP+ <=> Norsolorinic acid + NADPH + H+ (R10309, EC 1.1.1.349). Catalysed by norsolorinic acid ketoreductase: AKAW2_80215A.
6-Demethylsterigmatocystin <=> Sterigmatocystin. S-Adenosyl-L-methionine + 6-Demethylsterigmatocystin <=> S-Adenosyl-L-homocysteine + Sterigmatocystin (R03112, EC 2.1.1.109). Catalysed by demethylsterigmatocystin 6-O-methyltransferase: AKAW2_20291A, AKAW2_60089S.
OPC8-CoA <=> trans-2-Enoyl-OPC8-CoA. OPC8-CoA + FAD <=> trans-2-Enoyl-OPC8-CoA + FADH2 (R07888, EC 1.3.3.6). Catalysed by acyl-CoA oxidase: POX1 (AKAW2_12047A).
3-Oxo-OPC8-CoA <=> OPC6-CoA. OPC6-CoA + Acetyl-CoA <=> CoA + 3-Oxo-OPC8-CoA (R07891, EC 2.3.1.16). Catalysed by acetyl-CoA acyltransferase 1: AKAW2_20148A, POT1.
OPC6-CoA <=> trans-2-Enoyl-OPC6-CoA. OPC6-CoA + FAD <=> trans-2-Enoyl-OPC6-CoA + FADH2 (R07892, EC 1.3.3.6). Catalysed by acyl-CoA oxidase: POX1.
3-Oxo-OPC6-CoA <=> OPC4-CoA. OPC4-CoA + Acetyl-CoA <=> CoA + 3-Oxo-OPC6-CoA (R07895, EC 2.3.1.16). Catalysed by acetyl-CoA acyltransferase 1: AKAW2_20148A, POT1.
OPC4-CoA <=> trans-2-Enoyl-OPC4-CoA. OPC4-CoA + FAD <=> trans-2-Enoyl-OPC4-CoA + FADH2 (R07896, EC 1.3.3.6). Catalysed by acyl-CoA oxidase: POX1.
3-Oxo-OPC4-CoA <=> (+)-7-Isojasmonic acid CoA. (+)-7-Isojasmonic acid CoA + Acetyl-CoA <=> CoA + 3-Oxo-OPC4-CoA (R07899, EC 2.3.1.16). Catalysed by acetyl-CoA acyltransferase 1: AKAW2_20148A, POT1.
L-Phenylalanine <=> trans-Cinnamate. L-Phenylalanine <=> trans-Cinnamate + Ammonia (R00697, EC 4.3.1.24). Catalysed by phenylalanine ammonia-lyase: AKAW2_50697S, AKAW2_51436S, AKAW2_51617S.
4-Coumarate <=> p-Coumaroyl-CoA. ATP + 4-Coumarate + CoA <=> AMP + Diphosphate + p-Coumaroyl-CoA (R01616, EC 6.2.1.12). Catalysed by 4-coumarate--CoA ligase: AKAW2_30104S.
trans-Anhydromevalonate 5-phosphate <=> Isopentenyl phosphate. trans-Anhydromevalonate 5-phosphate <=> Isopentenyl phosphate + CO2 (R12895, EC 4.1.1.126). Catalysed by flavin prenyltransferase: PAD1 (AKAW2_51010A), AKAW2_61243A.
4-Hydroxy-3-polyprenylbenzoate <=> 2-Polyprenylphenol. 2-Polyprenylphenol + CO2 <=> 4-Hydroxy-3-polyprenylbenzoate (R04985, EC 4.1.1.98). Catalysed by flavin prenyltransferase: PAD1, AKAW2_61243A.
2-Methoxy-6-all-trans-polyprenyl-1,4-benzoquinol <=> 5-Methoxy-2-methyl-3-(all-trans-polyprenyl)benzene-1,4-diol. S-Adenosyl-L-methionine + 2-Methoxy-6-all-trans-polyprenyl-1,4-benzoquinol <=> S-Adenosyl-L-homocysteine + 5-Methoxy-2-methyl-3-(all-trans-polyprenyl)benzene-1,4-diol (R09737, EC 2.1.1.201). Catalysed by 2-methoxy-6-polyprenyl-1,4-benzoquinol methylase: COQ5 (AKAW2_80585S).
5-Methoxy-2-methyl-3-(all-trans-polyprenyl)benzene-1,4-diol <=> 3-Demethylubiquinol. 5-Methoxy-2-methyl-3-(all-trans-polyprenyl)benzene-1,4-diol + Reduced acceptor + Oxygen <=> 3-Demethylubiquinol + Acceptor + H2O (R12067, EC 1.14.99.60). Catalysed by 3-demethoxyubiquinol 3-hydroxylase: AKAW2_11674S.
D-Fructose 6-phosphate <=> D-Mannose 6-phosphate. D-Mannose 6-phosphate <=> D-Fructose 6-phosphate (R00772, EC 5.3.1.8). Catalysed by mannose-6-phosphate isomerase: PMI1 (AKAW2_30453S), AKAW2_51345A.
D-Mannose 6-phosphate <=> D-Mannose 1-phosphate (R01818, EC 5.4.2.8). Catalysed by phosphomannomutase: SEC53 (AKAW2_30994A).
D-Mannose 1-phosphate <=> GDP-mannose. GTP + D-Mannose 1-phosphate <=> Diphosphate + GDP-mannose (R00885, EC 2.7.7.13). Catalysed by mannose-1-phosphate guanylyltransferase: MPG1 (AKAW2_51483S), PSA2 (AKAW2_80208A).
L-Methionine <=> S-Adenosyl-L-methionine. Orthophosphate + Diphosphate + S-Adenosyl-L-methionine <=> ATP + L-Methionine + H2O (R00177, EC 2.5.1.6). Catalysed by S-adenosylmethionine synthetase: SAM2 (AKAW2_30738S).
L-Aspartate 4-semialdehyde <=> (2S,4S)-4-Hydroxy-2,3,4,5-tetrahydrodipicolinate. L-Aspartate 4-semialdehyde + Pyruvate <=> (2S,4S)-4-Hydroxy-2,3,4,5-tetrahydrodipicolinate + H2O (R10147, EC 4.3.3.7). Catalysed by 4-hydroxy-tetrahydrodipicolinate synthase: AKAW2_80362S.
L-Tryptophan <=> Tryptamine. L-Tryptophan <=> Tryptamine + CO2 (R00685, EC 4.1.1.105, 4.1.1.28). Catalysed by aromatic-L-amino-acid/L-tryptophan decarboxylase: AKAW2_20388S.
Amylose <=> Starch (R02110, EC 2.4.1.18). Catalysed by 1,4-alpha-glucan branching enzyme: GLC3 (AKAW2_41086A).
Lycopene <=> gamma-Carotene (R05341, EC 5.5.1.19). Catalysed by 15-cis-phytoene synthase / lycopene beta-cyclase: AKAW2_10489A, AKAW2_12055A.
dTDP-4-dehydro-beta-L-rhamnose <=> dTDP-L-rhamnose. dTDP-L-rhamnose + NADP+ <=> dTDP-4-dehydro-beta-L-rhamnose + NADPH + H+ (R02777, EC 1.1.1.133). Catalysed by dTDP-4-dehydrorhamnose reductase: AKAW2_10899A.
gamma-Carotene <=> beta-Carotene (R03824, EC 5.5.1.19). Catalysed by 15-cis-phytoene synthase / lycopene beta-cyclase: AKAW2_10489A, AKAW2_12055A.
L-Arogenate <=> L-Phenylalanine. L-Arogenate <=> L-Phenylalanine + H2O + CO2 (R00691, EC 4.2.1.51). Catalysed by prephenate dehydratase: PHA2.
O-Acetyl-L-serine + Hydrogen sulfide <=> L-Cysteine. O-Acetyl-L-serine + Hydrogen sulfide <=> L-Cysteine + Acetate (R00897, EC 2.5.1.47). Catalysed by cysteine synthase: AKAW2_10907A, AKAW2_70595S; O-acetylhomoserine/O-acetylserine sulfhydrylase: AKAW2_40666A.
3-Dehydroshikimate <=> 3,4-Dihydroxybenzoate. 3-Dehydroshikimate <=> 3,4-Dihydroxybenzoate + H2O (R01627, EC 4.2.1.118). Catalysed by 3-dehydroshikimate dehydratase: AKAW2_30244S, AKAW2_30652S, AKAW2_40379A.
L-Histidine => Hercynine. L-Histidine + 3 S-Adenosyl-L-methionine + H+ <=> Hercynine + 3 S-Adenosyl-L-homocysteine (R01169, EC 2.1.1.44). Catalysed by L-histidine Nalpha-methyltransferase / hercynylcysteine S-oxide synthase: AKAW2_60182A.
trans,trans-Farnesyl diphosphate <=> ditrans,polycis-Polyprenyl diphosphate. trans,trans-Farnesyl diphosphate + n Isopentenyl diphosphate <=> ditrans,polycis-Polyprenyl diphosphate + n Diphosphate (R05556, EC 2.5.1.87). Catalysed by ditrans,polycis-polyprenyl diphosphate synthase: RER2 (AKAW2_51499S); dehydrodolichyl diphosphate syntase complex subunit NUS1: AKAW2_51046S.
trans,trans-Farnesyl diphosphate <=> all-trans-Hexaprenyl diphosphate. trans,trans-Farnesyl diphosphate + 3 Isopentenyl diphosphate <=> all-trans-Hexaprenyl diphosphate + 3 Diphosphate (R09245, EC 2.5.1.83). Catalysed by hexaprenyl diphosphate synthase: COQ1 (AKAW2_80893A).
trans,trans-Farnesyl diphosphate <=> S-Farnesyl protein. trans,trans-Farnesyl diphosphate + Protein-cysteine <=> S-Farnesyl protein + Diphosphate (R09844, EC 2.5.1.58). Catalysed by protein farnesyltransferase subunit beta: RAM1 (AKAW2_30334S); protein farnesyltransferase/geranylgeranyltransferase type-1 subunit alpha: RAM2 (AKAW2_51251S).
S-Farnesyl protein <=> Protein C-terminal S-farnesyl-L-cysteine. S-Farnesyl protein + H2O <=> Protein C-terminal S-farnesyl-L-cysteine + Peptide (R09845, EC 3.4.24.84). Catalysed by STE24 endopeptidase: AKAW2_51227S; intramembrane prenyl-peptidase: AKAW2_41024A.
Protein C-terminal S-farnesyl-L-cysteine <=> Protein C-terminal S-farnesyl-L-cysteine methyl ester. S-Adenosyl-L-methionine + Protein C-terminal S-farnesyl-L-cysteine <=> S-Adenosyl-L-homocysteine + Protein C-terminal S-farnesyl-L-cysteine methyl ester (R04496, EC 2.1.1.100). Catalysed by protein-S-isoprenylcysteine O-methyltransferase: AKAW2_60786A.
Farnesylcysteine <=> 2-trans,6-trans-Farnesal. Farnesylcysteine + Oxygen + H2O <=> 2-trans,6-trans-Farnesal + L-Cysteine + Hydrogen peroxide (R09562, EC 1.8.3.5, 1.8.3.6). Catalysed by prenylcysteine oxidase / farnesylcysteine lyase: AKAW2_70257S.
Lanosterol <=> 4,4-Dimethyl-5alpha-cholesta-8,14,24-trien-3beta-ol. Lanosterol + 6 Reduced ferredoxin + 6 H+ + 3 Oxygen <=> 4,4-Dimethyl-5alpha-cholesta-8,14,24-trien-3beta-ol + Formate + 6 Oxidized ferredoxin + 4 H2O (R12323, EC 1.14.15.36). Catalysed by sterol 14alpha-demethylase: ERG11_1, ERG11_2.
Acyl-carrier protein + Malonyl-CoA <=> Malonyl-[acyl-carrier protein]. Malonyl-CoA + Acyl-carrier protein <=> CoA + Malonyl-[acyl-carrier protein] (R01626, EC 2.3.1.39). Catalysed by [acyl-carrier-protein] S-malonyltransferase: AKAW2_51057S.
Acetyl-CoA + Oxaloacetate <=> Citrate. ATP + Citrate + CoA <=> ADP + Orthophosphate + Acetyl-CoA + Oxaloacetate (R00352, EC 2.3.3.8). Catalysed by ATP citrate (pro-S)-lyase: ACL1 (AKAW2_80054A), ACL2 (AKAW2_80055S).
Acetyl-CoA <=> Malonyl-CoA. ATP + Acetyl-CoA + HCO3- <=> ADP + Orthophosphate + Malonyl-CoA (R00742, EC 6.4.1.2). Catalysed by acetyl-CoA carboxylase / biotin carboxylase 1: ACC1 (AKAW2_60812A).
Acetaldehyde <=> Acetate. Acetaldehyde + NAD+ + H2O <=> Acetate + NADH + H+ (R00710, EC 1.2.1.3). Catalysed by aldehyde dehydrogenase (NAD+): AKAW2_12053S, ALD5 (AKAW2_30361S), AKAW2_31185A, ALD2 (AKAW2_51364S), AKAW2_52048A, AKAW2_71000A.
Acetate <=> Acetyl-CoA. ATP + Acetate + CoA <=> AMP + Diphosphate + Acetyl-CoA (R00235, EC 6.2.1.1). Catalysed by acetyl-CoA synthetase: ACS1 (AKAW2_51533S).
Propanoyl-CoA + Acetyl-CoA <=> 2-Methylacetoacetyl-CoA. Propanoyl-CoA + Acetyl-CoA <=> CoA + 2-Methylacetoacetyl-CoA (R00927, EC 2.3.1.16). Catalysed by acetyl-CoA acyltransferase 1: AKAW2_20148A, POT1.
cis-beta-D-Glucosyl-2-hydroxycinnamate <=> cis-2-Hydroxycinnamate. cis-beta-D-Glucosyl-2-hydroxycinnamate + H2O <=> cis-2-Hydroxycinnamate + D-Glucose (R04998, EC 3.2.1.21). Catalysed by beta-glucosidase: AKAW2_50772A; beta-glucosidase: AKAW2_11320A, AKAW2_11596S, AKAW2_31238A, AKAW2_40871A, AKAW2_50906S, AKAW2_51528S, AKAW2_52066S, AKAW2_60265A, AKAW2_60506S, AKAW2_70933S, AKAW2_70948A, AKAW2_80034S, AKAW2_80545A.
trans-Cinnamate <=> Cinnamoyl-CoA. ATP + trans-Cinnamate + CoA <=> AMP + Diphosphate + Cinnamoyl-CoA (R02255, EC 6.2.1.12). Catalysed by 4-coumarate--CoA ligase: AKAW2_30104S.
Very-long-chain acyl-CoA + Malonyl-CoA <=> Very-long-chain 3-oxoacyl-CoA. Very-long-chain acyl-CoA + Malonyl-CoA <=> Very-long-chain 3-oxoacyl-CoA + CO2 + CoA (R10825, EC 2.3.1.199). Catalysed by fatty acid elongase 3: AKAW2_10842A.
Malonyl-CoA <=> Dodecanoyl-[acyl-carrier protein]. Malonyl-CoA + Acetyl-CoA <=> Dodecanoyl-[acyl-carrier protein] (R11671). Catalysed by 3-oxoacyl-[acyl-carrier protein] reductase: AKAW2_11971A, AKAW2_40244A, AKAW2_60905A, AKAW2_70385A; [acyl-carrier-protein] S-malonyltransferase: AKAW2_51057S.
Dihydrodemethylsterigmatocystin <=> Dihydrosterigmatocystin. S-Adenosyl-L-methionine + Dihydrodemethylsterigmatocystin <=> S-Adenosyl-L-homocysteine + Dihydrosterigmatocystin (R10403, EC 2.1.1.109). Catalysed by demethylsterigmatocystin 6-O-methyltransferase: AKAW2_20291A, AKAW2_60089S.
L-Aspartate <=> Oxaloacetate. L-Aspartate + 2-Oxoglutarate <=> Oxaloacetate + L-Glutamate (R00355, EC 2.6.1.1). Catalysed by aspartate aminotransferase, cytoplasmic: AKAW2_40299A, AKAW2_61150S, AAT2; aspartate aminotransferase, mitochondrial: GOT2.
Oxaloacetate <=> Phosphoenolpyruvate. ATP + Oxaloacetate <=> ADP + Phosphoenolpyruvate + CO2 (R00341, EC 4.1.1.49). Catalysed by phosphoenolpyruvate carboxykinase (ATP): PCK1 (AKAW2_80226A).
Pyruvate <=> Phosphoenolpyruvate. ATP + Pyruvate <=> ADP + Phosphoenolpyruvate (R00200, EC 2.7.1.40). Catalysed by pyruvate kinase: PYK1 (AKAW2_11392S).
Pyruvate <=> Acetyl-CoA. Pyruvate + CoA + NAD+ <=> Acetyl-CoA + CO2 + NADH + H+ (R00209, EC 1.2.1.104). Catalysed by pyruvate dehydrogenase E1 component subunit alpha: PDA1 (AKAW2_11341A), AKAW2_80416S; pyruvate dehydrogenase E1 component subunit beta: PDB1 (AKAW2_20207A); dihydrolipoyl dehydrogenase: LPD1; pyruvate dehydrogenase E2 component (dihydrolipoyllysine-residue acetyltransferase): LAT1 (AKAW2_11936S).
4-Coumarate <=> 4-Hydroxystyrene. 4-Coumarate <=> 4-Hydroxystyrene + CO2 (R02952, EC 4.1.1.102). Catalysed by flavin prenyltransferase: PAD1, AKAW2_61243A.
Caffeate <=> Caffeoyl-CoA. ATP + Caffeate + CoA <=> AMP + Diphosphate + Caffeoyl-CoA (R01943, EC 6.2.1.12). Catalysed by 4-coumarate--CoA ligase: AKAW2_30104S.
Ferulate <=> Feruloyl-CoA. ATP + Ferulate + CoA <=> AMP + Diphosphate + Feruloyl-CoA (R02194, EC 6.2.1.12). Catalysed by 4-coumarate--CoA ligase: AKAW2_30104S.
Sinapyl alcohol <=> Syringyl lignin (R03919, EC 1.11.1.21). Catalysed by catalase-peroxidase: AKAW2_20372S.
Sinapate <=> Sinapoyl-CoA. ATP + Sinapate + CoA <=> AMP + Diphosphate + Sinapoyl-CoA (R02221, EC 6.2.1.12). Catalysed by 4-coumarate--CoA ligase: AKAW2_30104S.
5-Hydroxyferulic acid <=> 5-Hydroxyferuloyl-CoA. 5-Hydroxyferulic acid + CoA + ATP <=> 5-Hydroxyferuloyl-CoA + AMP + Diphosphate (R06583, EC 6.2.1.12). Catalysed by 4-coumarate--CoA ligase: AKAW2_30104S.
3,4-Dihydroxy-L-phenylalanine <=> Dopamine. 3,4-Dihydroxy-L-phenylalanine <=> Dopamine + CO2 (R02080, EC 4.1.1.28). Catalysed by aromatic-L-amino-acid/L-tryptophan decarboxylase: AKAW2_20388S.
Dopamine <=> 3,4-Dihydroxyphenylacetaldehyde. Dopamine + H2O + Oxygen <=> 3,4-Dihydroxyphenylacetaldehyde + Ammonia + Hydrogen peroxide (R04300, EC 1.4.3.21, 1.4.3.4). Catalysed by monoamine oxidase: AKAW2_20373S, AKAW2_50651S, AKAW2_60912A, AKAW2_61322S; primary-amine oxidase: AKAW2_10048S, AKAW2_10922S, AKAW2_11606S, AKAW2_20138A, AKAW2_30128A, AKAW2_40133A, AKAW2_60894A, CAO1 (AKAW2_70961A).
L-Tyrosine <=> 3,4-Dihydroxy-L-phenylalanine. L-Tyrosine + Oxygen <=> 3,4-Dihydroxy-L-phenylalanine + H2O (R00731, EC 1.14.18.1). Catalysed by tyrosinase: AKAW2_10018A, AKAW2_20977A, AKAW2_40349S, AKAW2_40531A, AKAW2_50055A, AKAW2_60029S.
L-Tyrosine <=> 3-(4-Hydroxyphenyl)pyruvate. L-Tyrosine + 2-Oxoglutarate <=> 3-(4-Hydroxyphenyl)pyruvate + L-Glutamate (R00734, EC 2.6.1.1, 2.6.1.5, 2.6.1.57, 2.6.1.9). Catalysed by histidinol-phosphate aminotransferase: HIS5; aromatic amino acid aminotransferase I / 2-aminoadipate transaminase: ARO8_1, AKAW2_21604S; aspartate aminotransferase, cytoplasmic: AKAW2_40299A, AKAW2_61150S, AAT2; aspartate aminotransferase, mitochondrial: GOT2.
L-Tyrosine <=> Tyramine. L-Tyrosine <=> Tyramine + CO2 (R00736, EC 4.1.1.28). Catalysed by aromatic-L-amino-acid/L-tryptophan decarboxylase: AKAW2_20388S.
Tyramine <=> Dopamine. Tyramine + Oxygen + NADH + H+ <=> Dopamine + NAD+ + H2O (R02383, EC 1.14.18.1). Catalysed by tyrosinase: AKAW2_10018A, AKAW2_20977A, AKAW2_40349S, AKAW2_40531A, AKAW2_50055A, AKAW2_60029S.
Coniferyl alcohol <=> Guaiacyl lignin (R02596, EC 1.11.1.21). Catalysed by catalase-peroxidase: AKAW2_20372S.
4-Coumaryl alcohol <=> p-Hydroxyphenyl lignin (R04007, EC 1.11.1.21). Catalysed by catalase-peroxidase: AKAW2_20372S.
Geranylgeranyl diphosphate <=> all-trans-Hexaprenyl diphosphate. Geranylgeranyl diphosphate + 2 Isopentenyl diphosphate <=> all-trans-Hexaprenyl diphosphate + 2 Diphosphate (R09246, EC 2.5.1.82). Catalysed by hexaprenyl diphosphate synthase: COQ1.
Dimethylallyl diphosphate <=> tRNA containing 6-isopentenyladenosine. Dimethylallyl diphosphate + tRNA adenine <=> Diphosphate + tRNA containing 6-isopentenyladenosine (R01122, EC 2.5.1.75). Catalysed by tRNA dimethylallyltransferase: AKAW2_60662A.
Menaquinone <=> Menaquinol. Menaquinone + H+ + NADH <=> Menaquinol + NAD+ (R02964, EC 1.6.5.2). Catalysed by NAD(P)H dehydrogenase (quinone): ALTA7 (AKAW2_20645A).
Isochorismate <=> Salicylate. Isochorismate <=> Salicylate + Pyruvate (R06602, EC 4.2.99.21). Catalysed by salicylate synthetase: AKAW2_30838S, AKAW2_61073S.
Phylloquinol <=> Phylloquinone. Phylloquinone + NADH + H+ <=> Phylloquinol + NAD+ (R03816, EC 1.6.5.2). Catalysed by NAD(P)H dehydrogenase (quinone): ALTA7.
Roquefortine D <=> Roquefortine C (R12440, EC 1.-.-.-). Catalysed by gliotoxin/aspirochlorine/mycotoxins biosynthesis cytochrome P450 monooxygenase: AKAW2_40051S.
Histidyltryptophyldiketopiperazine <=> Dehydrohistidyltryptophyldiketopiperazine (R12438, EC 1.-.-.-). Catalysed by gliotoxin/aspirochlorine/mycotoxins biosynthesis cytochrome P450 monooxygenase: AKAW2_40051S.
L-Glutamate <=> 2-Oxoglutarate. 2 L-Glutamate + NAD+ <=> L-Glutamine + 2-Oxoglutarate + NADH + H+ (R00093, EC 1.4.1.14). Catalysed by glutamate synthase (NADH): GLT1 (AKAW2_11294S).
2-Oxoglutarate <=> (R)-2-Hydroxybutane-1,2,4-tricarboxylate. Acetyl-CoA + H2O + 2-Oxoglutarate <=> (R)-2-Hydroxybutane-1,2,4-tricarboxylate + CoA (R00271, EC 2.3.3.14). Catalysed by homocitrate synthase: LYS1_2 (AKAW2_51586A).
(R)-2-Hydroxybutane-1,2,4-tricarboxylate <=> (Z)-But-1-ene-1,2,4-tricarboxylate. (R)-2-Hydroxybutane-1,2,4-tricarboxylate <=> (Z)-But-1-ene-1,2,4-tricarboxylate + H2O (R03444, EC 4.2.1.-). Catalysed by homoaconitase: ACO2 (AKAW2_40427S).
2-Oxoglutarate <=> Succinyl-CoA. 2-Oxoglutarate + CoA + NAD+ <=> Succinyl-CoA + CO2 + NADH + H+ (R08549, EC 1.2.1.105). Catalysed by 2-oxoglutarate dehydrogenase E1 component: KGD1_1 (AKAW2_51464S); dihydrolipoyl dehydrogenase: LPD1; 2-oxoglutarate dehydrogenase E2 component (dihydrolipoamide succinyltransferase): KGD2_2 (AKAW2_52001S), KGD2_1 (AKAW2_80968A).
L-Glutamate <=> L-Glutamyl 5-phosphate. ATP + L-Glutamate <=> ADP + L-Glutamyl 5-phosphate (R00239, EC 2.7.2.11). Catalysed by glutamate 5-kinase: AKAW2_60717S.
L-Glutamate <=> N-Acetyl-L-glutamate. Acetyl-CoA + L-Glutamate <=> CoA + N-Acetyl-L-glutamate (R00259, EC 2.3.1.1). Catalysed by amino-acid N-acetyltransferase: ARG2 (AKAW2_40253S); glutamate N-acetyltransferase / amino-acid N-acetyltransferase: AKAW2_50810S.
N-Acetyl-L-glutamate <=> N-Acetyl-L-glutamate 5-phosphate. ATP + N-Acetyl-L-glutamate <=> ADP + N-Acetyl-L-glutamate 5-phosphate (R02649, EC 2.7.2.8). Catalysed by N-acetyl-gamma-glutamyl-phosphate reductase / acetylglutamate kinase: AKAW2_50722A, ARG6 (AKAW2_61122S).
Uroporphyrinogen I <=> Coproporphyrinogen I. Uroporphyrinogen I <=> Coproporphyrinogen I + 4 CO2 (R04972, EC 4.1.1.37). Catalysed by uroporphyrinogen decarboxylase: HEM12.
Coproporphyrinogen III <=> Coproporphyrin III. Coproporphyrinogen III + 3 Oxygen <=> Coproporphyrin III + 3 Hydrogen peroxide (R04178, EC 1.3.3.15). Catalysed by protoporphyrinogen/coproporphyrinogen III oxidase: HEM14.
Heme <=> Heme O. Heme + H2O + trans,trans-Farnesyl diphosphate <=> Heme O + Diphosphate (R07411, EC 2.5.1.141). Catalysed by heme o synthase: COX10 (AKAW2_51334A).
Heme O <=> Heme A. Heme O + H2O + 2 Acceptor <=> Heme A + 2 Reduced acceptor (R07412, EC 1.17.99.9). Catalysed by heme a synthase: COX15_2 (AKAW2_80212A).
3-Phospho-D-glycerate <=> 3-Phospho-D-glyceroyl phosphate. ATP + 3-Phospho-D-glycerate <=> ADP + 3-Phospho-D-glyceroyl phosphate (R01512, EC 2.7.2.3). Catalysed by phosphoglycerate kinase: PGK1 (AKAW2_30768A).
3-Phospho-D-glycerate <=> 3-Phosphonooxypyruvate. 3-Phospho-D-glycerate + NAD+ <=> 3-Phosphonooxypyruvate + NADH + H+ (R01513, EC 1.1.1.95). Catalysed by D-3-phosphoglycerate dehydrogenase / 2-oxoglutarate reductase: SER3 (AKAW2_70754S).
L-Serine <=> Pyruvate. L-Serine <=> Pyruvate + Ammonia (R00220, EC 4.3.1.17, 4.3.1.19). Catalysed by threonine dehydratase: AKAW2_40520A, ILV1 (AKAW2_51287S); L-serine/L-threonine ammonia-lyase: AKAW2_51252A.
L-Serine <=> O-Phospho-L-serine. O-Phospho-L-serine + H2O <=> L-Serine + Orthophosphate (R00582, EC 3.1.3.3). Catalysed by phosphoserine phosphatase: AKAW2_80840A.
O-Phospho-L-serine <=> 3-Phosphonooxypyruvate. O-Phospho-L-serine + 2-Oxoglutarate <=> 3-Phosphonooxypyruvate + L-Glutamate (R04173, EC 2.6.1.52). Catalysed by phosphoserine aminotransferase: SER1 (AKAW2_21531S).
L-Serine <=> L-Cysteine. L-Serine + Hydrogen sulfide <=> L-Cysteine + H2O (R00891, EC 4.2.1.22). Catalysed by cystathionine beta-synthase: CYS4 (AKAW2_60721A).
L-Serine <=> L-Cystathionine. L-Serine + L-Homocysteine <=> L-Cystathionine + H2O (R01290, EC 4.2.1.22). Catalysed by cystathionine beta-synthase: CYS4.
L-Cystathionine <=> L-Cysteine. L-Cystathionine + H2O <=> L-Cysteine + Ammonia + 2-Oxobutanoate (R01001, EC 4.4.1.1). Catalysed by cystathionine gamma-lyase: CYS3 (AKAW2_70695S).
L-Cystathionine <=> L-Homocysteine. L-Cystathionine + H2O <=> L-Homocysteine + Ammonia + Pyruvate (R01286, EC 4.4.1.13). Catalysed by cysteine-S-conjugate beta-lyase: STR3 (AKAW2_40782S).
2-Oxo-5-methylthiopentanoic acid <=> Homomethionine. 2-Oxo-5-methylthiopentanoic acid + L-Amino acid <=> Homomethionine + 2-Oxo acid (R08622, EC 2.6.1.-). Catalysed by branched-chain amino acid aminotransferase: AKAW2_20747A, AKAW2_21116S, AKAW2_40160S, BAT2, AKAW2_71017A, AKAW2_81227A, AKAW2_81286S.
L-Homocysteine <=> L-Methionine. 5-Methyltetrahydropteroyltri-L-glutamate + L-Homocysteine <=> Tetrahydropteroyltri-L-glutamate + L-Methionine (R04405, EC 2.1.1.14). Catalysed by 5-methyltetrahydropteroyltriglutamate--homocysteine methyltransferase: MET6 (AKAW2_51205A).
L-Homocysteine <=> L-Methionine. S-Methyl-L-methionine + L-Homocysteine <=> 2 L-Methionine (R11063, EC 2.1.1.10). Catalysed by homocysteine S-methyltransferase: AKAW2_60076A.
2-Phospho-D-glycerate <=> Phosphoenolpyruvate. 2-Phospho-D-glycerate <=> Phosphoenolpyruvate + H2O (R00658, EC 4.2.1.11). Catalysed by enolase 1/2/3: AKAW2_31013A.
2-Phospho-D-glycerate <=> 3-Phospho-D-glycerate (R01518, EC 5.4.2.12). Catalysed by 2,3-bisphosphoglycerate-independent phosphoglycerate mutase: AKAW2_70259S.
Ammonia <=> L-Glutamine. L-Glutamine + H2O <=> L-Glutamate + Ammonia (R00256, EC 6.3.5.5). Catalysed by carbamoyl-phosphate synthase large subunit: CPA2; carbamoyl-phosphate synthase small subunit: CPA1; carbamoyl-phosphate synthase / aspartate carbamoyltransferase: AKAW2_30351S.
L-Proline <=> (S)-1-Pyrroline-5-carboxylate. L-Proline + NAD+ <=> (S)-1-Pyrroline-5-carboxylate + NADH + H+ (R01248, EC 1.5.1.2). Catalysed by pyrroline-5-carboxylate reductase: PRO3 (AKAW2_11712A), AKAW2_20344S, AKAW2_51311S, AKAW2_60001S.
L-Proline <=> (S)-1-Pyrroline-5-carboxylate. L-Proline + NADP+ <=> (S)-1-Pyrroline-5-carboxylate + NADPH + H+ (R01251, EC 1.5.1.2). Catalysed by pyrroline-5-carboxylate reductase: PRO3, AKAW2_20344S, AKAW2_51311S, AKAW2_60001S.
ATP + Glycerol <=> ADP + sn-Glycerol 3-phosphate (R00847, EC 2.7.1.30). Catalysed by glycerol kinase: GUT1 (AKAW2_51477A).
Links sn-Glycerol 3-phosphate and Glycerol. sn-Glycerol 3-phosphate + H2O <=> Glycerol + Orthophosphate (R00841, EC 3.1.3.21). Catalysed by glycerol-1-phosphatase: AKAW2_30744A, AKAW2_51957S.
ATP + Glycerone <=> ADP + Glycerone phosphate (R01011, EC 2.7.1.29). Catalysed by triose/dihydroxyacetone kinase / FAD-AMP lyase (cyclizing): AKAW2_41262A.
ADP <=> ATP. ATP + H2O <=> ADP + Orthophosphate (R00086, EC 3.6.1.5). Catalysed by Golgi apyrase: YND1 (AKAW2_40922A).
Links 1-Acylglycerol and Glycerol. 1-Acylglycerol + H2O <=> Glycerol + Fatty acid (R01351, EC 3.1.1.23). Catalysed by acylglycerol lipase: AKAW2_80308S.
Links D-Glyceraldehyde and D-Glycerate. D-Glyceraldehyde + NAD+ + H2O <=> D-Glycerate + NADH + H+ (R01752, EC 1.2.1.3). Catalysed by aldehyde dehydrogenase (NAD+): AKAW2_12053S, ALD5, AKAW2_31185A, ALD2, AKAW2_52048A, AKAW2_71000A.
Links Glycerol and Glycerone. Glycerol + NADP+ <=> Glycerone + NADPH + H+ (R01039, EC 1.1.1.156). Catalysed by glycerol 2-dehydrogenase (NADP+): AKAW2_30076S.
Links Triacylglycerol and 1,2-Diacyl-sn-glycerol. Triacylglycerol + H2O <=> 1,2-Diacyl-sn-glycerol + Fatty acid (R02250, EC 3.1.1.3). Catalysed by TAG lipase / steryl ester hydrolase / phospholipase A2 / LPA acyltransferase: AKAW2_51350A; TAG lipase / lysophosphatidylethanolamine acyltransferase: AKAW2_30919A; lipase ATG15: ATG15 (AKAW2_40242A).
1,2-Diacyl-sn-glycerol <=> Phosphatidate. Phosphatidate + H2O <=> 1,2-Diacyl-sn-glycerol + Orthophosphate (R02239, EC 3.1.3.4). Catalysed by phosphatidate phosphatase LPIN: AKAW2_10354S; diacylglycerol diphosphate phosphatase / phosphatidate phosphatase: AKAW2_51400S, AKAW2_80473S.
CDP-diacylglycerol <=> Phosphatidylserine. CDP-diacylglycerol + L-Serine <=> CMP + Phosphatidylserine (R01800, EC 2.7.8.8). Catalysed by CDP-diacylglycerol---serine O-phosphatidyltransferase: CHO1 (AKAW2_20995A).
Phosphatidylserine <=> Phosphatidylethanolamine. Phosphatidylserine <=> Phosphatidylethanolamine + CO2 (R02055, EC 4.1.1.65). Catalysed by phosphatidylserine decarboxylase: PSD1 (AKAW2_10231A), AKAW2_40466A, AKAW2_40880A, AKAW2_60224A, AKAW2_81060S.
Phosphatidylethanolamine <=> Phosphatidate. Phosphatidylethanolamine + H2O <=> Ethanolamine + Phosphatidate (R02051, EC 3.1.4.4). Catalysed by phospholipase D1/2: AKAW2_11931S, AKAW2_60084S, SPO14 (AKAW2_80943A).
Phosphatidate <=> CDP-diacylglycerol. CTP + Phosphatidate <=> Diphosphate + CDP-diacylglycerol (R01799, EC 2.7.7.41). Catalysed by phosphatidate cytidylyltransferase: AKAW2_11336A.
Phosphatidylcholine <=> Phosphatidate. Phosphatidylcholine + H2O <=> Phosphatidate + Choline (R01310, EC 3.1.4.4). Catalysed by phospholipase D1/2: AKAW2_11931S, AKAW2_60084S, SPO14.
Phosphatidate <=> 1-Acyl-sn-glycerol 3-phosphate. Phosphatidate + CoA <=> 1-Acyl-sn-glycerol 3-phosphate + Acyl-CoA (R02241, EC 2.3.1.51). Catalysed by lysophosphatidate acyltransferase: SLC1 (AKAW2_60806A); lysophospholipid acyltransferase: ALE1 (AKAW2_60640S); TAG lipase / steryl ester hydrolase / phospholipase A2 / LPA acyltransferase: AKAW2_51350A; 1-acylglycerol-3-phosphate O-acyltransferase: AKAW2_21506S.
Phosphatidylcholine <=> 1,2-Diacyl-sn-glycerol. Phosphatidylcholine + H2O <=> 1,2-Diacyl-sn-glycerol + Choline phosphate (R01312, EC 3.1.4.3). Catalysed by phospholipase C: AKAW2_10497A, AKAW2_50648A.
Links 1,2-Diacyl-sn-glycerol and Triacylglycerol. Phospholipid + 1,2-Diacyl-sn-glycerol <=> Lysophospholipid + Triacylglycerol (R05333, EC 2.3.1.158). Catalysed by phospholipid:diacylglycerol acyltransferase: AKAW2_70312S.
Links Triacylglycerol and 1,2-Diacyl-sn-glycerol. Triacylglycerol + CoA <=> 1,2-Diacyl-sn-glycerol + Acyl-CoA (R02251, EC 2.3.1.20). Catalysed by diacylglycerol O-acyltransferase 1: AKAW2_60782A.
1,2-Diacyl-sn-glycerol <=> Phosphatidate. CTP + 1,2-Diacyl-sn-glycerol <=> CDP + Phosphatidate (R09944, EC 2.7.1.174). Catalysed by diacylglycerol kinase (CTP): AKAW2_10782A, AKAW2_80531A.
Phosphatidylcholine <=> (9Z,12Z,15Z)-Octadecatrienoic acid. Phosphatidylcholine + H2O <=> 1-Acyl-sn-glycero-3-phosphocholine + (9Z,12Z,15Z)-Octadecatrienoic acid (R07859, EC 3.1.1.4). Catalysed by TAG lipase / steryl ester hydrolase / phospholipase A2 / LPA acyltransferase: AKAW2_51350A; cytosolic phospholipase A2: AKAW2_21278A.
Phosphatidylethanolamine <=> 1,2-Diacyl-sn-glycerol. Phosphatidylethanolamine + H2O <=> 1,2-Diacyl-sn-glycerol + Ethanolamine phosphate (R02052, EC 3.1.4.3). Catalysed by phospholipase C: AKAW2_10497A, AKAW2_50648A.
Phosphatidylethanolamine <=> Phosphatidyl-N-methylethanolamine. S-Adenosyl-L-methionine + Phosphatidylethanolamine <=> S-Adenosyl-L-homocysteine + Phosphatidyl-N-methylethanolamine (R02056, EC 2.1.1.17). Catalysed by phosphatidylethanolamine/phosphatidyl-N-methylethanolamine N-methyltransferase: OPI3 (AKAW2_30926A); phosphatidylethanolamine N-methyltransferase: CHO2 (AKAW2_60147A).
Phosphatidyl-N-methylethanolamine <=> Phosphatidyl-N-dimethylethanolamine. S-Adenosyl-L-methionine + Phosphatidyl-N-methylethanolamine <=> S-Adenosyl-L-homocysteine + Phosphatidyl-N-dimethylethanolamine (R03424, EC 2.1.1.71). Catalysed by phosphatidylethanolamine/phosphatidyl-N-methylethanolamine N-methyltransferase: OPI3.
Phosphatidyl-N-dimethylethanolamine <=> Phosphatidylcholine. S-Adenosyl-L-methionine + Phosphatidyl-N-dimethylethanolamine <=> S-Adenosyl-L-homocysteine + Phosphatidylcholine (R01320, EC 2.1.1.71). Catalysed by phosphatidylethanolamine/phosphatidyl-N-methylethanolamine N-methyltransferase: OPI3.
Phosphatidylethanolamine <=> 1,2-Diacyl-sn-glycerol. CDP-ethanolamine + 1,2-Diacyl-sn-glycerol <=> CMP + Phosphatidylethanolamine (R02057, EC 2.7.8.1). Catalysed by ethanolaminephosphotransferase: AKAW2_70620S, AKAW2_80825S.
ADP <=> ATP. ATP + NDP <=> ADP + Nucleoside triphosphate (R00331, EC 2.7.4.6). Catalysed by nucleoside-diphosphate kinase: NDK1 (AKAW2_40593A).
L-Ornithine <=> L-Glutamate 5-semialdehyde. L-Ornithine + 2-Oxoglutarate <=> L-Glutamate 5-semialdehyde + L-Glutamate (R00667, EC 2.6.1.13). Catalysed by ornithine--oxo-acid transaminase: CAR2 (AKAW2_51420S).
L-Glutamate 5-semialdehyde <=> L-Glutamyl 5-phosphate. L-Glutamate 5-semialdehyde + Orthophosphate + NADP+ <=> L-Glutamyl 5-phosphate + NADPH + H+ (R03313, EC 1.2.1.41). Catalysed by glutamate-5-semialdehyde dehydrogenase: AKAW2_60698A.
